A KEGG organism pathway
Organism: Rhodococcus sp. 008 (Prokaryotes > Bacteria > Actinomycetota > Rhodococcus) (part 7 of 10)
Projected from a reference pathway through KEGG orthologs, so not all of it need apply to this organism.

Further reactions:
Hexadecanoic acid <=> Palmitoyl-CoA. ATP + Hexadecanoic acid + CoA <=> AMP + Palmitoyl-CoA + Diphosphate (R01280, EC 6.2.1.3). Catalysed by long-chain-fatty-acid---CoA ligase: AOT96_00360, AOT96_00670, AOT96_06010, AOT96_07660, AOT96_07685, AOT96_08090, AOT96_10975, AOT96_11205, AOT96_12585, AOT96_27915, AOT96_32250.
Ubiquinone + NADH + H+ => Ubiquinol + NAD+. Ubiquinone + NADH + H+ + 4 H+ <=> Ubiquinol + NAD+ + 4 H+ (R11945, EC 7.1.1.2). Catalysed by NADH-quinone oxidoreductase subunit A: AOT96_23975; NADH-quinone oxidoreductase subunit B: AOT96_23970; NADH-quinone oxidoreductase subunit C: AOT96_23965; NADH-quinone oxidoreductase subunit D: AOT96_23960; NADH-quinone oxidoreductase subunit E: AOT96_23955; NADH-quinone oxidoreductase subunit F: AOT96_23950; NADH-quinone oxidoreductase subunit G: AOT96_23945; NADH-quinone oxidoreductase subunit H: AOT96_23940; NADH-quinone oxidoreductase subunit I: AOT96_23935; NADH-quinone oxidoreductase subunit J: AOT96_23930; NADH-quinone oxidoreductase subunit K: AOT96_23925; NADH-quinone oxidoreductase subunit L: AOT96_23920; NADH-quinone oxidoreductase subunit M: AOT96_23915; NADH-quinone oxidoreductase subunit N: AOT96_23910.
D-Ribose 5-phosphate <=> 5-Phospho-alpha-D-ribose 1-diphosphate. ATP + D-Ribose 5-phosphate <=> AMP + 5-Phospho-alpha-D-ribose 1-diphosphate (R01049, EC 2.7.6.1). Catalysed by ribose-phosphate pyrophosphokinase: AOT96_01755.
D-Ribose 5-phosphate + D-Glyceraldehyde 3-phosphate + L-Glutamine <=> Pyridoxal phosphate. D-Ribose 5-phosphate + D-Glyceraldehyde 3-phosphate + L-Glutamine <=> Pyridoxal phosphate + L-Glutamate + 3 H2O + Orthophosphate (R10089, EC 4.3.3.6). Catalysed by pyridoxal 5'-phosphate synthase pdxS subunit: AOT96_24700; pyridoxal 5'-phosphate synthase pdxT subunit: AOT96_24730.
2-Oxoadipate <=> Glutaryl-CoA. 2-Oxoadipate + CoA + NAD+ <=> Glutaryl-CoA + CO2 + NADH + H+ (R01933, EC 1.2.1.-). Catalysed by dihydrolipoyl dehydrogenase: AOT96_03160, AOT96_05195, AOT96_10135, AOT96_11045, AOT96_18180; 2-oxoglutarate dehydrogenase E2 component (dihydrolipoamide succinyltransferase): AOT96_05170.
3-Dehydroshikimate <=> 3,4-Dihydroxybenzoate. 3-Dehydroshikimate <=> 3,4-Dihydroxybenzoate + H2O (R01627, EC 4.2.1.118). Catalysed by 3-dehydroshikimate dehydratase: AOT96_29395.
6-Deoxy-6-sulfo-D-fructose <=> 6-Deoxy-6-sulfo-D-fructose 1-phosphate. ATP + 6-Deoxy-6-sulfo-D-fructose <=> ADP + 6-Deoxy-6-sulfo-D-fructose 1-phosphate (R10970, EC 2.7.1.184). Catalysed by sulfofructose kinase: AOT96_06500.
Malonyl-[acyl-carrier protein] + Hexadecanoyl-[acp] <=> 3-Oxostearoyl-[acp]. Hexadecanoyl-[acp] + Malonyl-[acyl-carrier protein] <=> 3-Oxostearoyl-[acp] + Acyl-carrier protein + CO2 (R07762, EC 2.3.1.-). Catalysed by fatty acid synthase, bacteria type: AOT96_29825.
3-Oxostearoyl-[acp] <=> (3R)-3-Hydroxyoctadecanoyl-[acyl-carrier protein]. 3-Oxostearoyl-[acp] + NADPH + H+ <=> (3R)-3-Hydroxyoctadecanoyl-[acyl-carrier protein] + NADP+ (R07763, EC 1.1.1.100, 2.3.1.-). Catalysed by 3-oxoacyl-[acyl-carrier protein] reductase: AOT96_04045, AOT96_04425, AOT96_04815, AOT96_06080, AOT96_06225, AOT96_07450, AOT96_07620, AOT96_11025, fabG, AOT96_33370; fatty acid synthase, bacteria type: AOT96_29825.
(3R)-3-Hydroxyoctadecanoyl-[acyl-carrier protein] <=> (2E)-Octadecenoyl-[acp]. (3R)-3-Hydroxyoctadecanoyl-[acyl-carrier protein] <=> (2E)-Octadecenoyl-[acp] + H2O (R07764, EC 2.3.1.-). Catalysed by fatty acid synthase, bacteria type: AOT96_29825.
(2E)-Octadecenoyl-[acp] <=> Octadecanoyl-[acyl-carrier protein]. (2E)-Octadecenoyl-[acp] + NADH + H+ <=> Octadecanoyl-[acyl-carrier protein] + NAD+ (R07765, EC 2.3.1.-). Catalysed by fatty acid synthase, bacteria type: AOT96_29825.
Octanoic acid <=> [Lipoyl-carrier protein E2]-N6-octanoyl-L-lysine. ATP + Octanoic acid + Lipoyl-carrier protein E2 <=> [Lipoyl-carrier protein E2]-N6-octanoyl-L-lysine + AMP + Diphosphate (R12429, EC 6.3.1.20). Catalysed by lipoate---protein ligase: AOT96_23760.
Retinol <=> Retinal. Retinol + NAD+ <=> Retinal + NADH + H+ (R02124, EC 1.1.1.1). Catalysed by S-(hydroxymethyl)glutathione dehydrogenase / alcohol dehydrogenase: AOT96_28445; alcohol dehydrogenase, propanol-preferring: AOT96_08670, AOT96_22685, AOT96_33515.
CoA <=> Acyl-carrier protein. CoA + Apo-[acyl-carrier protein] <=> Adenosine 3',5'-bisphosphate + Acyl-carrier protein (R01625, EC 2.7.8.7). Catalysed by holo-[acyl-carrier protein] synthase: AOT96_01730, AOT96_29820; enterobactin synthetase component D / holo-[acyl-carrier protein] synthase: AOT96_23555.
Acyl-carrier protein <=> Pantetheine 4'-phosphate. Acyl-carrier protein + H2O <=> Pantetheine 4'-phosphate + Apo-[acyl-carrier protein] (R01623, EC 3.1.4.14). Catalysed by [acyl-carrier-protein] phosphodiesterase: AOT96_23550.
Pantetheine 4'-phosphate <=> Dephospho-CoA. Dephospho-CoA + H2O <=> Pantetheine 4'-phosphate + AMP (R03036, EC 3.6.1.9). Catalysed by nucleoside triphosphate diphosphatase: AOT96_01695.
Hexadecanoyl-[acp] <=> Hexadecenoyl-[acyl-carrier protein]. Hexadecanoyl-[acp] + 2 Reduced ferredoxin + Oxygen + 2 H+ <=> Hexadecenoyl-[acyl-carrier protein] + 2 Oxidized ferredoxin + 2 H2O (R08161, EC 1.14.19.2). Catalysed by acyl-[acyl-carrier protein] desaturase: AOT96_04175.
Hexadecanoyl-[acp] <=> Palmitoyl-CoA. Hexadecanoyl-[acp] + CoA <=> Palmitoyl-CoA + Acyl-carrier protein (R10700, EC 2.3.1.-). Catalysed by fatty acid synthase, bacteria type: AOT96_29825.
Acetyl-CoA <=> Malonyl-CoA. Malonyl-CoA + Pyruvate <=> Acetyl-CoA + Oxaloacetate (R00353, EC 2.1.3.1). Catalysed by methylmalonyl-CoA carboxyltransferase 12S subunit: AOT96_33450.
Acetoacetyl-CoA <=> Acetoacetate. Succinyl-CoA + Acetoacetate <=> Succinate + Acetoacetyl-CoA (R00410, EC 2.8.3.5). Catalysed by 3-oxoacid CoA-transferase subunit A: AOT96_06545, AOT96_16425, AOT96_19650; 3-oxoacid CoA-transferase subunit B: AOT96_06540, AOT96_16420, AOT96_19655.
Acetoacetyl-CoA <=> Acetoacetate. ATP + Acetoacetate + CoA <=> AMP + Diphosphate + Acetoacetyl-CoA (R01357, EC 6.2.1.16). Catalysed by acetoacetyl-CoA synthetase: AOT96_31820.
Acetoacetyl-CoA <=> (S)-3-Hydroxybutanoyl-CoA. (S)-3-Hydroxybutanoyl-CoA + NADP+ <=> Acetoacetyl-CoA + NADPH + H+ (R01976, EC 1.1.1.157). Catalysed by 3-hydroxybutyryl-CoA dehydrogenase: AOT96_05040, AOT96_07950, AOT96_08580, AOT96_18355.
(S)-3-Hydroxybutanoyl-CoA <=> (R)-3-Hydroxybutanoyl-CoA (R03276, EC 5.1.2.3). Catalysed by 3-hydroxyacyl-CoA dehydrogenase / enoyl-CoA hydratase / 3-hydroxybutyryl-CoA epimerase: AOT96_12625.
(R)-3-Hydroxybutanoyl-CoA <=> Poly-beta-hydroxybutyrate. n (R)-3-Hydroxybutanoyl-CoA <=> Poly-beta-hydroxybutyrate + n CoA (R04254, EC 2.3.1.304). Catalysed by poly[(R)-3-hydroxyalkanoate] polymerase subunit PhaC: AOT96_04555.
3-Oxopropanoate <=> beta-Alanine. beta-Alanine + 2-Oxoglutarate <=> 3-Oxopropanoate + L-Glutamate (R00908, EC 2.6.1.19). Catalysed by 4-aminobutyrate aminotransferase / (S)-3-amino-2-methylpropionate transaminase / 5-aminovalerate transaminase: AOT96_06790, AOT96_08010, AOT96_13630.
Propanoyl-CoA <=> Propanoyl phosphate. Propanoyl-CoA + Orthophosphate <=> Propanoyl phosphate + CoA (R00921, EC 2.3.1.8). Catalysed by phosphate acetyltransferase: AOT96_17860.
Propanoyl-CoA <=> 2-Methylacetoacetyl-CoA. Propanoyl-CoA + Acetyl-CoA <=> CoA + 2-Methylacetoacetyl-CoA (R00927, EC 2.3.1.16). Catalysed by acetyl-CoA acyltransferase: AOT96_05520, AOT96_07600, AOT96_14830, AOT96_15005, AOT96_33330, AOT96_33960, AOT96_05510, AOT96_06000, AOT96_08365, AOT96_10660, AOT96_11300, AOT96_17605, AOT96_24535, AOT96_30840, AOT96_33930.
Propanoyl-CoA <=> Enzyme N6-(S-propyldihydrolipoyl)lysine. Propanoyl-CoA + Enzyme N6-(dihydrolipoyl)lysine <=> CoA + Enzyme N6-(S-propyldihydrolipoyl)lysine (R10998, EC 2.3.1.168). Catalysed by 2-oxoisovalerate dehydrogenase E2 component (dihydrolipoyl transacylase): AOT96_00170, AOT96_10140.
2-Chloro-3-oxoadipate <=> 2,5-Dichloro-4-oxohex-2-enedioate. 2,5-Dichloro-4-oxohex-2-enedioate + 2 NADH + 2 H+ <=> 2-Chloro-3-oxoadipate + Hydrochloric acid + 2 NAD+ (R06848, EC 1.3.1.32). Catalysed by maleylacetate reductase: AOT96_09370, AOT96_14745.
2,5-Dichloro-4-oxohex-2-enedioate <=> 2,5-Dichloro-carboxymethylenebut-2-en-4-olide. 2,5-Dichloro-carboxymethylenebut-2-en-4-olide + H2O <=> 2,5-Dichloro-4-oxohex-2-enedioate (R06835, EC 3.1.1.45). Catalysed by carboxymethylenebutenolidase: AOT96_06590, AOT96_07505, AOT96_33505.
Fumarate <=> L-Aspartate. L-Aspartate <=> Fumarate + Ammonia (R00490, EC 4.3.1.1). Catalysed by aspartate ammonia-lyase: aspA (AOT96_06355), aspA (AOT96_08430).
L-Glutamate <=> L-Glutamine. L-Glutamine + H2O <=> L-Glutamate + Ammonia (R00256, EC 3.5.1.2, 6.3.5.5). Catalysed by glutaminase: AOT96_24495; carbamoyl-phosphate synthase large subunit: carB; carbamoyl-phosphate synthase small subunit: AOT96_25165; phosphoribosylformylglycinamidine synthase subunit PurQ / glutaminase: AOT96_15595.
L-Glutamate <=> D-Glutamate (R00260, EC 5.1.1.3). Catalysed by glutamate racemase: AOT96_19335.
2-Oxoglutarate <=> L-Glutamate. 2 L-Glutamate + NADP+ <=> L-Glutamine + 2-Oxoglutarate + NADPH + H+ (R00114, EC 1.4.1.13). Catalysed by glutamate synthase (NADPH) large chain: AOT96_08590, AOT96_10780, AOT96_26850; glutamate synthase (NADPH) small chain: gltD.
L-Glutamate <=> (S)-1-Pyrroline-5-carboxylate. (S)-1-Pyrroline-5-carboxylate + NAD+ + 2 H2O <=> L-Glutamate + NADH + H+ (R00707, EC 1.2.1.88). Catalysed by 1-pyrroline-5-carboxylate dehydrogenase: AOT96_03715.
2-Oxoglutarate <=> L-Glutamate. L-Glutamate + NAD+ + H2O <=> 2-Oxoglutarate + Ammonia + NADH + H+ (R00243, EC 1.4.1.2). Catalysed by glutamate dehydrogenase: AOT96_05625, AOT96_13620, AOT96_29530.
(4R)-4-Hydroxy-2-oxoglutarate <=> L-erythro-4-Hydroxyglutamate. L-erythro-4-Hydroxyglutamate + 2-Oxoglutarate <=> (4R)-4-Hydroxy-2-oxoglutarate + L-Glutamate (R05052, EC 2.6.1.1). Catalysed by aspartate aminotransferase: AOT96_12105.
L-erythro-4-Hydroxyglutamate <=> L-1-Pyrroline-3-hydroxy-5-carboxylate. L-1-Pyrroline-3-hydroxy-5-carboxylate + NAD+ + 2 H2O <=> L-erythro-4-Hydroxyglutamate + NADH + H+ (R04444, EC 1.2.1.88). Catalysed by 1-pyrroline-5-carboxylate dehydrogenase: AOT96_03715.
L-erythro-4-Hydroxyglutamate <=> L-1-Pyrroline-3-hydroxy-5-carboxylate. L-1-Pyrroline-3-hydroxy-5-carboxylate + NADP+ + 2 H2O <=> L-erythro-4-Hydroxyglutamate + NADPH + H+ (R04445, EC 1.2.1.88). Catalysed by 1-pyrroline-5-carboxylate dehydrogenase: AOT96_03715.
L-erythro-4-Hydroxyglutamate <=> L-4-Hydroxyglutamate semialdehyde. L-erythro-4-Hydroxyglutamate + NADH + H+ <=> L-4-Hydroxyglutamate semialdehyde + NAD+ + H2O (R05051, EC 1.2.1.88). Catalysed by 1-pyrroline-5-carboxylate dehydrogenase: AOT96_03715.
Glyoxylate <=> Glycolate. Glycolate + Acceptor <=> Glyoxylate + Reduced acceptor (R00476, EC 1.1.99.14). Catalysed by glycolate dehydrogenase FAD-linked subunit: AOT96_00680, AOT96_05660, AOT96_10515, AOT96_24280.
Pyridoxine <=> Pyridoxine phosphate. ATP + Pyridoxine <=> ADP + Pyridoxine phosphate (R01909, EC 2.7.1.35). Catalysed by pyridoxine kinase: AOT96_26330.
Hydroxypyruvate <=> 2-Hydroxy-3-oxopropanoate (R01394, EC 5.3.1.22). Catalysed by hydroxypyruvate isomerase: AOT96_20605.
Glycine <=> L-Threonine. L-Threonine <=> Glycine + Acetaldehyde (R00751, EC 4.1.2.48). Catalysed by threonine aldolase: AOT96_08330.
L-Aspartate <=> D-Aspartate (R00491, EC 5.1.1.13). Catalysed by aspartate racemase: AOT96_07565.
(S)-Lactate <=> Acetate. (S)-Lactate + Oxygen <=> Acetate + CO2 + H2O (R00319, EC 1.13.12.4). Catalysed by lactate 2-monooxygenase: AOT96_11905.
Acetate <=> Acetyl adenylate. ATP + Acetate <=> Diphosphate + Acetyl adenylate (R00316, EC 6.2.1.1). Catalysed by acetyl-CoA synthetase: AOT96_09010, AOT96_13140, AOT96_23180, AOT96_33615.
Acetyl adenylate <=> Acetyl-CoA. Acetyl adenylate + CoA <=> AMP + Acetyl-CoA (R00236, EC 6.2.1.1). Catalysed by acetyl-CoA synthetase: AOT96_09010, AOT96_13140, AOT96_23180, AOT96_33615.
Acetaldehyde <=> Acetate. Acetaldehyde + NAD+ + H2O <=> Acetate + NADH + H+ (R00710, EC 1.2.1.3). Catalysed by aldehyde dehydrogenase (NAD+): AOT96_08940, AOT96_13315, AOT96_15845, AOT96_27020, AOT96_30700, AOT96_31855, AOT96_32115.
Acetaldehyde <=> Acetate. Acetaldehyde + NADP+ + H2O <=> Acetate + NADPH + H+ (R00711, EC 1.2.1.-). Catalysed by aldehyde dehydrogenase: AOT96_19520.
Acetyl phosphate <=> Acetate. Acetyl phosphate + H2O <=> Acetate + Orthophosphate (R00317, EC 3.6.1.7). Catalysed by acylphosphatase: AOT96_22905.
Pyruvate <=> Acetyl-CoA. Pyruvate + CoA + NAD+ <=> Acetyl-CoA + CO2 + NADH + H+ (R00209, EC 1.2.1.104). Catalysed by pyruvate dehydrogenase E1 component: AOT96_10825, AOT96_28405; dihydrolipoyl dehydrogenase: AOT96_03160, AOT96_05195, AOT96_10135, AOT96_11045, AOT96_18180; pyruvate dehydrogenase E2 component (dihydrolipoyllysine-residue acetyltransferase): AOT96_03165, AOT96_11040, AOT96_28070.
Pyruvate <=> (S)-Lactate. (S)-Lactate + NAD+ <=> Pyruvate + NADH + H+ (R00703, EC 1.1.1.27). Catalysed by L-lactate dehydrogenase: AOT96_01255.
Pyruvate <=> L-Cysteine. L-Cysteine + H2O <=> Hydrogen sulfide + Pyruvate + Ammonia (R00782, EC 4.4.1.1, 4.4.1.28). Catalysed by cystathionine gamma-lyase: AOT96_22815; L-cysteine desulfidase: AOT96_18845.
L-Cystine <=> Thiocysteine. L-Cystine + H2O <=> Pyruvate + Ammonia + Thiocysteine (R02408, EC 4.4.1.1). Catalysed by cystathionine gamma-lyase: AOT96_22815.
L-Cysteate <=> 3-Sulfopyruvate. L-Cysteate + 2-Oxoglutarate <=> 3-Sulfopyruvate + L-Glutamate (R02433, EC 2.6.1.1). Catalysed by aspartate aminotransferase: AOT96_12105.
L-Cysteate <=> Pyruvate. L-Cysteate + H2O <=> Pyruvate + HSO3- + Ammonia (R07634, EC 4.4.1.25). Catalysed by L-cysteate sulfo-lyase: AOT96_07500.
D-Alanine <=> D-Alanyl-D-alanine. ATP + 2 D-Alanine <=> ADP + Orthophosphate + D-Alanyl-D-alanine (R01150, EC 6.3.2.4). Catalysed by D-alanine-D-alanine ligase: AOT96_22820.
Pyruvate <=> Mercaptopyruvate. Mercaptopyruvate + Thioredoxin <=> Hydrogen sulfide + Pyruvate + Thioredoxin disulfide (R03105, EC 2.8.1.2). Catalysed by thiosulfate/3-mercaptopyruvate sulfurtransferase: AOT96_00130, AOT96_04275, AOT96_16570, AOT96_20985, AOT96_28245.
Pyruvate <=> Acetate. Pyruvate + Ubiquinone + H2O <=> Acetate + Ubiquinol + CO2 (R03145, EC 1.2.5.1). Catalysed by pyruvate dehydrogenase (quinone): AOT96_27630.
3-Sulfinylpyruvate <=> 3-Sulfino-L-alanine. 3-Sulfino-L-alanine + 2-Oxoglutarate <=> 3-Sulfinylpyruvate + L-Glutamate (R02619, EC 2.6.1.1). Catalysed by aspartate aminotransferase: AOT96_12105.
L-Cysteine + [Enzyme]-cysteine <=> [Enzyme]-S-sulfanylcysteine. [Enzyme]-cysteine + L-Cysteine <=> [Enzyme]-S-sulfanylcysteine + L-Alanine (R07460, EC 2.8.1.7). Catalysed by cysteine desulfurase: AOT96_22615.
3-Sulfino-L-alanine <=> Hypotaurine. 3-Sulfino-L-alanine <=> Hypotaurine + CO2 (R02466, EC 4.1.1.15). Catalysed by glutamate decarboxylase: AOT96_27680.
Taurine <=> L-Cysteate. L-Cysteate <=> Taurine + CO2 (R01682, EC 4.1.1.15). Catalysed by glutamate decarboxylase: AOT96_27680.
Mercaptopyruvate <=> L-Cysteine. L-Cysteine + 2-Oxoglutarate <=> Mercaptopyruvate + Glutamate (R00896, EC 2.6.1.1). Catalysed by aspartate aminotransferase: AOT96_12105.
Phosphoenolpyruvate <=> Pyruvate. Nucleoside triphosphate + Pyruvate <=> NDP + Phosphoenolpyruvate (R02320, EC 2.7.1.40). Catalysed by pyruvate kinase: AOT96_26840.
Phosphoenolpyruvate <=> Enolpyruvoyl-2-diphospho-5'-guanosine. Phosphoenolpyruvate + GTP <=> Enolpyruvoyl-2-diphospho-5'-guanosine + Diphosphate (R12646, EC 2.7.7.105). Catalysed by 2-phospho-L-lactate/phosphoenolpyruvate guanylyltransferase: AOT96_22805.
Enolpyruvoyl-2-diphospho-5'-guanosine <=> Dehydro coenzyme F420-0. Enolpyruvoyl-2-diphospho-5'-guanosine + 7,8-Didemethyl-8-hydroxy-5-deazariboflavin <=> GMP + Dehydro coenzyme F420-0 (R12648, EC 2.7.8.28). Catalysed by LPPG:FO 2-phospho-L-lactate transferase: AOT96_21130.
Dehydro coenzyme F420-0 <=> Coenzyme F420-0. Coenzyme F420-0 + FMN <=> Dehydro coenzyme F420-0 + Reduced FMN (R12720, EC 1.3.8.17). Catalysed by dehydro coenzyme F420 reductase / coenzyme F420-0:L-glutamate ligase / coenzyme F420-1:gamma-L-glutamate ligase: AOT96_21125.
Oxaloacetate <=> L-Aspartate. L-Aspartate + H2O + Oxygen <=> Oxaloacetate + Ammonia + Hydrogen peroxide (R00357, EC 1.4.3.16). Catalysed by L-aspartate oxidase: AOT96_27395.
2-Oxoglutarate <=> Succinyl-CoA. 2-Oxoglutarate + CoA + NAD+ <=> Succinyl-CoA + CO2 + NADH + H+ (R08549, EC 1.2.1.105). Catalysed by dihydrolipoyl dehydrogenase: AOT96_03160, AOT96_05195, AOT96_10135, AOT96_11045, AOT96_18180; 2-oxoglutarate dehydrogenase E2 component (dihydrolipoamide succinyltransferase): AOT96_05170; multifunctional 2-oxoglutarate metabolism enzyme: kgd.
D-Glutamate <=> D-Glutamine. D-Glutamine + H2O <=> D-Glutamate + Ammonia (R01579, EC 3.5.1.2). Catalysed by glutaminase: AOT96_24495; phosphoribosylformylglycinamidine synthase subunit PurQ / glutaminase: AOT96_15595.
(3S)-Citramalyl-CoA <=> (S)-2-Methylmalate. Succinyl-CoA + (S)-2-Methylmalate <=> Succinate + (3S)-Citramalyl-CoA (R03154, EC 2.8.3.22). Catalysed by itaconate CoA-transferase: AOT96_06075.
Lanosterol <=> 4,4-Dimethyl-5alpha-cholesta-8,14,24-trien-3beta-ol. Lanosterol + 6 Reduced ferredoxin + 6 H+ + 3 Oxygen <=> 4,4-Dimethyl-5alpha-cholesta-8,14,24-trien-3beta-ol + Formate + 6 Oxidized ferredoxin + 4 H2O (R12323, EC 1.14.15.36). Catalysed by sterol 14alpha-demethylase: AOT96_26995.
Succinate semialdehyde <=> 2,4-Dihydroxyhept-2-enedioate. Succinate semialdehyde + Pyruvate <=> 2,4-Dihydroxyhept-2-enedioate (R01647, EC 4.1.2.52). Catalysed by 4-hydroxy-2-oxoheptanedioate aldolase: AOT96_13320.
2-Hydroxy-2,4-pentadienoate <=> 2-Hydroxy-6-oxonona-2,4-diene-1,9-dioate. 2-Hydroxy-2,4-pentadienoate + Succinate <=> 2-Hydroxy-6-oxonona-2,4-diene-1,9-dioate + H2O (R02603, EC 3.7.1.14). Catalysed by 2-hydroxy-6-oxonona-2,4-dienedioate hydrolase: AOT96_12325, AOT96_12355, AOT96_33585, AOT96_34430.
2-Methylpropanoyl-CoA <=> 2-Methylprop-2-enoyl-CoA. 2-Methylpropanoyl-CoA + Acceptor <=> 2-Methylprop-2-enoyl-CoA + Reduced acceptor (R02661, EC 1.3.8.5, 1.3.8.7). Catalysed by acyl-CoA dehydrogenase: AOT96_01720, AOT96_03475, AOT96_04695, AOT96_05155, AOT96_06235, AOT96_07635, AOT96_11625, AOT96_12810, AOT96_19245, AOT96_21575, AOT96_23455, AOT96_29610, AOT96_31785, AOT96_32060, AOT96_33470, AOT96_33655, AOT96_33945; short-chain 2-methylacyl-CoA dehydrogenase: AOT96_19635.
2-Methylprop-2-enoyl-CoA <=> (S)-3-Hydroxyisobutyryl-CoA. 2-Methylprop-2-enoyl-CoA + H2O <=> (S)-3-Hydroxyisobutyryl-CoA (R04224, EC 4.2.1.17). Catalysed by enoyl-CoA hydratase: AOT96_22550, AOT96_30235; 3-hydroxyacyl-CoA dehydrogenase / enoyl-CoA hydratase / 3-hydroxybutyryl-CoA epimerase: AOT96_12625.
(S)-3-Hydroxyisobutyrate <=> (S)-Methylmalonate semialdehyde. (S)-3-Hydroxyisobutyrate + NAD+ <=> (S)-Methylmalonate semialdehyde + NADH + H+ (R05066, EC 1.1.1.31). Catalysed by 3-hydroxyisobutyrate dehydrogenase: AOT96_30240.
(S)-Methylmalonate semialdehyde <=> Propanoyl-CoA. (S)-Methylmalonate semialdehyde + CoA + NAD+ <=> Propanoyl-CoA + CO2 + NADH + H+ (R00935, EC 1.2.1.27). Catalysed by malonate-semialdehyde dehydrogenase (acetylating) / methylmalonate-semialdehyde dehydrogenase: AOT96_06300, AOT96_20530, AOT96_30255.
(S)-Methylmalonate semialdehyde <=> Methylmalonate. (S)-Methylmalonate semialdehyde + NAD+ + H2O <=> Methylmalonate + NADH + H+ (R03869, EC 1.2.1.3). Catalysed by aldehyde dehydrogenase (NAD+): AOT96_08940, AOT96_13315, AOT96_15845, AOT96_27020, AOT96_30700, AOT96_31855, AOT96_32115.
(S)-Methylmalonate semialdehyde <=> L-3-Aminoisobutanoate. L-3-Aminoisobutanoate + 2-Oxoglutarate <=> (S)-Methylmalonate semialdehyde + L-Glutamate (R04188, EC 2.6.1.22). Catalysed by 4-aminobutyrate aminotransferase / (S)-3-amino-2-methylpropionate transaminase / 5-aminovalerate transaminase: AOT96_06790, AOT96_08010, AOT96_13630.
2-Methylpropanoyl-CoA <=> [Dihydrolipoyllysine-residue (2-methylpropanoyl)transferase] S-(2-methylpropanoyl)dihydrolipoyllysine. 2-Methylpropanoyl-CoA + Enzyme N6-(dihydrolipoyl)lysine <=> CoA + [Dihydrolipoyllysine-residue (2-methylpropanoyl)transferase] S-(2-methylpropanoyl)dihydrolipoyllysine (R02662, EC 2.3.1.168). Catalysed by 2-oxoisovalerate dehydrogenase E2 component (dihydrolipoyl transacylase): AOT96_00170, AOT96_10140.
D-Phenylalanine <=> Phenylpyruvate. D-Phenylalanine + H2O + Quinone <=> Phenylpyruvate + Ammonia + Hydroquinone (R01374, EC 1.4.5.1). Catalysed by D-amino-acid dehydrogenase: AOT96_18095.
Phenylpyruvate <=> 2-Hydroxyphenylacetate. Phenylpyruvate + Oxygen <=> 2-Hydroxyphenylacetate + CO2 (R01372, EC 1.13.11.27). Catalysed by 4-hydroxyphenylpyruvate dioxygenase: AOT96_05330.
2-Phenylacetamide <=> Phenylacetic acid. 2-Phenylacetamide + H2O <=> Phenylacetic acid + Ammonia (R02540, EC 3.5.1.4). Catalysed by amidase: AOT96_01410, AOT96_05015, AOT96_08855, AOT96_09840, AOT96_09975, AOT96_11325, amiE (AOT96_13120), AOT96_28770, AOT96_29790.
Phenylacetic acid <=> Phenylacetaldehyde. Phenylacetaldehyde + NAD+ + H2O <=> Phenylacetic acid + NADH + H+ (R02536, EC 1.2.1.39). Catalysed by phenylacetaldehyde dehydrogenase: AOT96_19570.
Maleylpyruvate <=> 3-Fumarylpyruvate (R03868, EC 5.2.1.4). Catalysed by maleylpyruvate isomerase: AOT96_06795, AOT96_21415.
L-Phenylalanine <=> 2-Phenylacetamide. L-Phenylalanine + Oxygen <=> 2-Phenylacetamide + CO2 (R00698, EC 1.11.1.21). Catalysed by catalase-peroxidase: AOT96_16500, AOT96_22175.
4-Hydroxyphenylacetaldehyde <=> 4-Hydroxyphenylacetate. 4-Hydroxyphenylacetaldehyde + NAD+ + H2O <=> 4-Hydroxyphenylacetate + NADH + H+ (R02695, EC 1.2.1.39). Catalysed by phenylacetaldehyde dehydrogenase: AOT96_19570.
4-Hydroxyphenylacetate <=> 3,4-Dihydroxyphenylacetate. 4-Hydroxyphenylacetate + Oxygen + NADH + H+ <=> 3,4-Dihydroxyphenylacetate + NAD+ + H2O (R02698, EC 1.14.14.9). Catalysed by 4-hydroxyphenylacetate 3-monooxygenase: AOT96_07360.
Mandelonitrile <=> Prunasin. Prunasin + H2O <=> Mandelonitrile + D-Glucose (R02558, EC 3.2.1.21). Catalysed by beta-glucosidase: AOT96_29415; beta-glucosidase: AOT96_24625, AOT96_27195.
Prunasin <=> Amygdalin. Prunasin + D-Glucose <=> Amygdalin + H2O (R02985, EC 3.2.1.21). Catalysed by beta-glucosidase: AOT96_29415; beta-glucosidase: AOT96_24625, AOT96_27195.
Quercetin <=> Isoquercitrin. Isoquercitrin + H2O <=> Quercetin + beta-D-Glucose (R13065, EC 3.2.1.21). Catalysed by beta-glucosidase: AOT96_29415; beta-glucosidase: AOT96_24625, AOT96_27195.
Ferulate <=> Feruloyl-CoA. Ferulate + CoA + ATP <=> Feruloyl-CoA + Products of ATP breakdown (R05744, EC 6.2.1.34). Catalysed by trans-feruloyl-CoA synthase: AOT96_32055.
4-Coumaryl alcohol <=> p-Hydroxyphenyl lignin (R04007, EC 1.11.1.21). Catalysed by catalase-peroxidase: AOT96_16500, AOT96_22175.
Coniferyl alcohol <=> Guaiacyl lignin (R02596, EC 1.11.1.21). Catalysed by catalase-peroxidase: AOT96_16500, AOT96_22175.
Sinapyl alcohol <=> Syringyl lignin (R03919, EC 1.11.1.21). Catalysed by catalase-peroxidase: AOT96_16500, AOT96_22175.
Itaconate <=> Itaconyl-CoA. ATP + Itaconate + CoA <=> ADP + Orthophosphate + Itaconyl-CoA (R02404, EC 6.2.1.5). Catalysed by succinyl-CoA synthetase alpha subunit: AOT96_02350; succinyl-CoA synthetase beta subunit: AOT96_02355.
Itaconate <=> Itaconyl-CoA. Succinyl-CoA + Itaconate <=> Succinate + Itaconyl-CoA (R02407, EC 2.8.3.-). Catalysed by itaconate CoA-transferase: AOT96_06075.
2-Aminomuconate <=> gamma-Oxalocrotonate. 2-Aminomuconate + H2O <=> gamma-Oxalocrotonate + Ammonia (R03887, EC 3.5.99.5). Catalysed by 2-aminomuconate deaminase: AOT96_13020.
2-Deoxy-5-keto-D-gluconic acid 6-phosphate <=> 2-Deoxy-5-keto-D-gluconic acid. 2-Deoxy-5-keto-D-gluconic acid + ATP <=> 2-Deoxy-5-keto-D-gluconic acid 6-phosphate + ADP (R05661, EC 2.7.1.92). Catalysed by 5-dehydro-2-deoxygluconokinase: AOT96_20565.
D-Fructose 6-phosphate <=> D-Fructose 1,6-bisphosphate. Diphosphate + D-Fructose 6-phosphate <=> Orthophosphate + D-Fructose 1,6-bisphosphate (R00764, EC 2.7.1.90). Catalysed by ATP-dependent phosphofructokinase / diphosphate-dependent phosphofructokinase: AOT96_22675.
GTP <=> GMP. GTP + H2O <=> GMP + Diphosphate (R00426, EC 3.6.1.9). Catalysed by nucleoside triphosphate diphosphatase: AOT96_01695.
GTP <=> Guanosine 3'-diphosphate 5'-triphosphate. ATP + GTP <=> AMP + Guanosine 3'-diphosphate 5'-triphosphate (R00429, EC 2.7.6.5). Catalysed by GTP diphosphokinase / guanosine-3',5'-bis(diphosphate) 3'-diphosphatase: AOT96_24810; GTP pyrophosphokinase: AOT96_19615.
Guanosine 3'-diphosphate 5'-triphosphate <=> Guanosine 3',5'-bis(diphosphate). Guanosine 3'-diphosphate 5'-triphosphate + H2O <=> Guanosine 3',5'-bis(diphosphate) + Orthophosphate (R03409, EC 3.6.1.11, 3.6.1.40). Catalysed by exopolyphosphatase / guanosine-5'-triphosphate,3'-diphosphate pyrophosphatase: AOT96_01570, AOT96_18600.
Guanosine 3',5'-bis(diphosphate) <=> GDP. Guanosine 3',5'-bis(diphosphate) + H2O <=> GDP + Diphosphate (R00336, EC 3.1.7.2). Catalysed by GTP diphosphokinase / guanosine-3',5'-bis(diphosphate) 3'-diphosphatase: AOT96_24810.
GDP <=> GTP. GTP + Pyruvate <=> GDP + Phosphoenolpyruvate (R00430, EC 2.7.1.40). Catalysed by pyruvate kinase: AOT96_26840.
GTP <=> 3',5'-Cyclic GMP. GTP <=> 3',5'-Cyclic GMP + Diphosphate (R00434, EC 4.6.1.1). Catalysed by adenylate cyclase: AOT96_05310, AOT96_15710, AOT96_17925.
Guanosine <=> Guanine. Guanosine + H2O <=> Guanine + D-Ribose (R01677, EC 3.2.2.1). Catalysed by purine nucleosidase: AOT96_25625.
Guanine <=> GMP. GMP + Diphosphate <=> Guanine + 5-Phospho-alpha-D-ribose 1-diphosphate (R01229, EC 2.4.2.8). Catalysed by hypoxanthine phosphoribosyltransferase: AOT96_13860.
Xanthosine <=> Xanthine. Xanthosine + H2O <=> Xanthine + D-Ribose (R02143, EC 3.2.2.1). Catalysed by purine nucleosidase: AOT96_25625.
Xanthine <=> Xanthosine 5'-phosphate. Xanthosine 5'-phosphate + Diphosphate <=> Xanthine + 5-Phospho-alpha-D-ribose 1-diphosphate (R02142, EC 2.4.2.8). Catalysed by hypoxanthine phosphoribosyltransferase: AOT96_13860.
Xanthosine 5'-phosphate <=> Xanthosine. Xanthosine 5'-phosphate + H2O <=> Xanthosine + Orthophosphate (R02719, EC 3.1.3.5). Catalysed by 5'-nucleotidase: AOT96_12130, AOT96_17645; 5'-nucleotidase: AOT96_17755.
Xanthosine <=> Xanthine. Xanthosine + Orthophosphate <=> Xanthine + alpha-D-Ribose 1-phosphate (R02297, EC 2.4.2.1). Catalysed by purine-nucleoside phosphorylase: AOT96_20730.
dGTP <=> dGMP. dGTP + H2O <=> dGMP + Diphosphate (R01855, EC 3.6.1.-). Catalysed by XTP/dITP diphosphohydrolase: AOT96_29855.
dGTP <=> Deoxyguanosine. dGTP + H2O <=> Deoxyguanosine + Triphosphate (R01856, EC 3.1.5.1). Catalysed by dGTPase: AOT96_28630.
Deoxyguanosine <=> dGMP. dGMP + H2O <=> Deoxyguanosine + Orthophosphate (R01968, EC 3.1.3.5). Catalysed by 5'-nucleotidase: AOT96_12130, AOT96_17645; 5'-nucleotidase: AOT96_17755.
Deoxyguanosine <=> Guanine. Deoxyguanosine + Orthophosphate <=> Guanine + 2-Deoxy-D-ribose 1-phosphate (R01969, EC 2.4.2.1). Catalysed by purine-nucleoside phosphorylase: AOT96_20730.
Dihydrofolate <=> Folate. Dihydrofolate + NAD+ <=> Folate + NADH + H+ (R02235, EC 1.5.1.3). Catalysed by dihydrofolate reductase: AOT96_02520.
Folate <=> Tetrahydrofolate. Tetrahydrofolate + 2 NAD+ <=> Folate + 2 NADH + 2 H+ (R00937, EC 1.5.1.3). Catalysed by dihydrofolate reductase: AOT96_02520.
Tetrahydrofolate <=> 10-Formyltetrahydrofolate. 10-Formyltetrahydrofolate + H2O <=> Formate + Tetrahydrofolate (R00944, EC 3.5.1.10). Catalysed by formyltetrahydrofolate deformylase: AOT96_18445.
Folinic acid <=> 5,10-Methenyltetrahydrofolate. ATP + Folinic acid + H+ <=> ADP + Orthophosphate + 5,10-Methenyltetrahydrofolate (R02301, EC 6.3.3.2). Catalysed by 5-formyltetrahydrofolate cyclo-ligase: AOT96_02165.
Tetrahydrofolate <=> 10-Formyltetrahydrofolate. L-Methionyl-tRNA + 10-Formyltetrahydrofolate <=> Tetrahydrofolate + N-Formylmethionyl-tRNA (R03940, EC 2.1.2.9). Catalysed by methionyl-tRNA formyltransferase: AOT96_15230, AOT96_25235.
Tetrahydrofolate <=> 5,10-Methenyltetrahydrofolate. 5'-Phosphoribosylglycinamide + 5,10-Methenyltetrahydrofolate + H2O <=> 5'-Phosphoribosyl-N-formylglycinamide + Tetrahydrofolate (R04326, EC 2.1.2.2). Catalysed by phosphoribosylglycinamide formyltransferase 1: AOT96_02330.
Folate <=> Tetrahydrofolate. Tetrahydrofolate + 2 NADP+ <=> Folate + 2 NADPH + 2 H+ (R00940, EC 1.5.1.3). Catalysed by dihydrofolate reductase: AOT96_02520.
Dihydrofolate <=> Folate. Dihydrofolate + NADP+ <=> Folate + NADPH + H+ (R02236, EC 1.5.1.3). Catalysed by dihydrofolate reductase: AOT96_02520.
L-Methionine <=> Methanethiol. O-Acetyl-L-homoserine + Methanethiol <=> L-Methionine + Acetate (R00651, EC 2.5.1.49). Catalysed by O-acetylhomoserine (thiol)-lyase: AOT96_05855, AOT96_20475.
Thiosulfate <=> Sulfite. Thiosulfate + Cyanide ion <=> Sulfite + Thiocyanate (R01931, EC 2.8.1.1). Catalysed by thiosulfate/3-mercaptopyruvate sulfurtransferase: AOT96_00130, AOT96_04275, AOT96_16570, AOT96_20985, AOT96_28245.
Adenylyl sulfate <=> P1,P4-Bis(5'-adenosyl)tetraphosphate. Adenylyl sulfate + ATP <=> Sulfate + P1,P4-Bis(5'-adenosyl)tetraphosphate (R01618, EC 2.7.7.53). Catalysed by ATP adenylyltransferase: AOT96_24675.
AMP <=> Adenosine. ATP + Adenosine <=> ADP + AMP (R00185, EC 2.7.1.20). Catalysed by adenosine kinase: AOT96_28005.
Adenosine <=> Adenine. Adenosine + H2O <=> Adenine + D-Ribose (R01245, EC 3.2.2.1). Catalysed by purine nucleosidase: AOT96_25625.
Adenosine <=> Adenine. Adenosine + Orthophosphate <=> Adenine + alpha-D-Ribose 1-phosphate (R01561, EC 2.4.2.1). Catalysed by purine-nucleoside phosphorylase: AOT96_20730; purine-nucleoside/S-methyl-5'-thioadenosine phosphorylase / adenosine deaminase: AOT96_27735.
AMP <=> Adenine. AMP + Diphosphate <=> Adenine + 5-Phospho-alpha-D-ribose 1-diphosphate (R00190, EC 2.4.2.7). Catalysed by adenine phosphoribosyltransferase: AOT96_24805.

Name of this pathway: Metabolic pathways - Rhodococcus sp. 008
KEGG pathway rhod01100
